EMBL GEMs Didymococcus colitermitum TAV2: Glycine, serine, alanine, and threonine metabolism
Organism: Didymococcus colitermitum TAV2
3 reactions and 2 genes.
The model file names no subsystems; reactions are grouped by the subsystem or pathway that their identifiers have in BiGG, VMH, KEGG or MetaCyc, so a group may be only a fragment of its pathway.

1. HSDx, EC 1.1.1.3
   L-Homoserine + NAD+ <=> L-Aspartate 4-semialdehyde + H+ + NADH  (cytosol)
   Genes: WP_043582777.1

2. L-allo-Threonine Aldolase (THRA2i), EC 4.1.2.5
   L-Allo-threonine => Acetaldehyde + Glycine  (cytosol)
   Genes: WP_043583711.1

3. Threonine aldolase (THRAi), EC 4.1.2.5
   L-Threonine => Acetaldehyde + Glycine  (cytosol)
   Genes: WP_043583711.1